Pyrimidine metabolism in an organism or community that the file does not name
Subsystem of SAG_AAA023D18_SEED_model (celawson87/reverseEcology), a genome-scale metabolic model of an organism or community that the file does not name. It holds 18 reactions and 13 genes.
The model file names no subsystems; reactions are grouped by the subsystem or pathway that their identifiers have in BiGG, VMH, KEGG or MetaCyc, so a group may be only a fragment of its pathway.

1. ATP:nucleoside-diphosphate phosphatransferase (rxn01678_c0), EC 2.7.4.6
   ATP + dUDP ⇌ dUTP + ADP  (cytosol_0)
   Genes: kb|g.236152.CDS.709

2. dUTP nucleotidohydrolase (rxn01519_c0), EC 3.6.1.23
   dUTP + H2O → PPi + dUMP  (cytosol_0)
   Genes: kb|g.236152.CDS.557

3. ATP:nucleoside-diphosphate phosphatransferase (rxn00117_c0), EC 2.7.4.6
   ATP + UDP ⇌ UTP + ADP  (cytosol_0)
   Genes: kb|g.236152.CDS.709

4. ATP:nucleoside-diphosphate phosphatransferase (rxn00409_c0), EC 2.7.4.6
   ATP + CDP ⇌ ADP + CTP  (cytosol_0)
   Genes: kb|g.236152.CDS.709

5. ATP:nucleoside-diphosphate phosphatransferase (rxn01673_c0), EC 2.7.4.6
   ATP + dCDP ⇌ dCTP + ADP  (cytosol_0)
   Genes: kb|g.236152.CDS.709

6. Cytidine aminohydrolase (rxn01368_c0), EC 3.5.4.5
   Cytidine + H+ + H2O → Uridine + NH3  (cytosol_0)
   Genes: kb|g.236152.CDS.416

7. (S)-Dihydroorotate:oxygen oxidoreductase (rxn01360_c0), EC 1.3.99.11
   S-Dihydroorotate + O2 → Orotate + H2O2  (cytosol_0)
   Genes: unknown gene and kb|g.236152.CDS.680

8. Orotidine-5'-phosphate:pyrophosphate phosphoribosyltransferase (rxn01362_c0), EC 2.4.2.10
   Orotate + PRPP → PPi + Orotidylic acid  (cytosol_0)
   Genes: kb|g.236152.CDS.37

9. Orotidine-5'-phosphate carboxy-lyase (rxn00710_c0), EC 4.1.1.23
   H+ + Orotidylic acid → UMP + CO2  (cytosol_0)
   Genes: kb|g.236152.CDS.679

10. ATP:dTMP phosphotransferase (rxn01513_c0), EC 2.7.4.9
   ATP + dTMP ⇌ dTDP + ADP  (cytosol_0)
   Genes: kb|g.236152.CDS.30

11. ATP:nucleoside-diphosphate phosphatransferase (rxn01512_c0), EC 2.7.4.6
   ATP + dTDP ⇌ TTP + ADP  (cytosol_0)
   Genes: kb|g.236152.CDS.709

12. Deoxycytidine aminohydrolase (rxn01800_c0), EC 3.5.4.5
   H+ + H2O + Deoxycytidine → Deoxyuridine + NH3  (cytosol_0)
   Genes: kb|g.236152.CDS.416

13. deoxyuridine:orthophosphate 2-deoxy-D-ribosyltransferase (rxn01799_c0), EC 2.4.2.4
   Deoxyuridine + H+ + Phosphate ⇌ Uracil + deoxyribose-1-phosphate  (cytosol_0)
   Genes: kb|g.236152.CDS.409

14. UMP:pyrophosphate phosphoribosyltransferase (rxn00711_c0), EC 2.4.2.9
   Uracil + PRPP → UMP + PPi  (cytosol_0)
   Genes: kb|g.236152.CDS.111 and unknown gene

15. Uracil hydro-lyase (adding D-ribose 5-phosphate) (rxn00776_c0), EC 4.2.1.70
   Uracil + ribose-5-phosphate → H2O + Pseudouridine 5'-phosphate  (cytosol_0)
   Genes: unknown gene and kb|g.236152.CDS.453

16. Thymidine:orthophosphate deoxyribosyltransferase (rxn01146_c0), EC 2.4.2.4
   H+ + Thymidine + Phosphate ⇌ Thymine + deoxyribose-1-phosphate  (cytosol_0)
   Genes: kb|g.236152.CDS.415

17. Carbon-dioxide:L-glutamine amido-ligase (ADP-forming, (rxn00414_c0), EC 6.3.5.5
   2 ATP + H2O + L-Glutamine + H2CO3 → H+ + Phosphate + Carbamoylphosphate + L-Glutamate + 2 ADP  (cytosol_0)
   Genes: unknown gene and kb|g.236152.CDS.720

18. TRDR (rxn05289_c0), EC 1.8.1.9
   trdox + H+ + NADPH ⇌ NADP + trdrd  (cytosol_0)
   Genes: kb|g.236152.CDS.63

Genes: kb|g.236152.CDS.709, kb|g.236152.CDS.679, kb|g.236152.CDS.557, kb|g.236152.CDS.416, kb|g.236152.CDS.111, kb|g.236152.CDS.453, kb|g.236152.CDS.680, kb|g.236152.CDS.30, kb|g.236152.CDS.415, kb|g.236152.CDS.720, kb|g.236152.CDS.63, kb|g.236152.CDS.37, kb|g.236152.CDS.409